One subsystem of AGORA2 Streptococcus oralis SK1074, a genome-scale metabolic model of Streptococcus oralis SK1074, version 2.01: 132 reactions and 36 genes.

1. 14-methyl-hexa-decanoyl-ACP[acyl-carrier-protein] transferase, EC 2.3.1.180
   14-methyl-hexa-decanoyl-ACP + CoA <-> acyl carrier protein + fa12coa,Anteiso-C17:0 CoA Anteisoheptadecanoyl-CoA  (cytosol)
   Genes: HMPREF1047_RS04645 or WP_000167659.1
   MetaNetX MNXR53361

2. 2-methylbutanoyl-CoA[acyl-carrier-protein] transferase, EC 2.3.1.180
   2-methylbutanoyl-CoA(4-) + acyl carrier protein <-> 2-methylbutanoyl-ACP,2-methylbutyryl-ACP + CoA  (cytosol)
   Genes: HMPREF1047_RS04645 or WP_000167659.1
   MetaNetX MNXR53357

3. 12-methyl-tetra-decanoyl-ACP[acyl-carrier-protein] transferase, EC 2.3.1.180
   12-methyl-tetra-decanoyl-ACP + CoA <-> acyl carrier protein + fa4coa,Anteiso-C15:0 CoA Anteisopentadecanoyl-CoA  (cytosol)
   Genes: WP_000167659.1 or HMPREF1047_RS04645
   MetaNetX MNXR53360

4. 2-methylpropionyl-CoA[acyl-carrier-protein] transferase, EC 2.3.1.180
   acyl carrier protein + isobutyryl-CoA(4-) <-> 2-methylpropionyl-ACP,isobutyryl-ACP + CoA  (cytosol)
   Genes: WP_000167659.1 or HMPREF1047_RS04645
   MetaNetX MNXR53359

5. 14-methyl-pentadecanoyl-ACP[acyl-carrier-protein] transferase, EC 2.3.1.180
   14-methyl-pentadecanoyl-ACP + CoA <-> acyl carrier protein + fa6coa,Iso-C16:0 CoA Isohexadecanoyl-CoA  (cytosol)
   Genes: WP_000167659.1 or HMPREF1047_RS04645
   MetaNetX MNXR53365

6. 15-methyl-hexa-decanoyl-ACP[acyl-carrier-protein] transferase, EC 2.3.1.180
   15-methyl-hexa-decanoyl-ACP + CoA <-> acyl carrier protein + fa11coa, Iso-C17:0 CoA Isoheptadecanoyl-CoA  (cytosol)
   Genes: WP_000167659.1 or HMPREF1047_RS04645
   MetaNetX MNXR53363

7. 13-methyl-tetra-decanoyl-ACP[acyl-carrier-protein] transferase, EC 2.3.1.180
   13-methyl-tetra-decanoyl-ACP + CoA <-> acyl carrier protein + fa3coa,Iso-C15:0 CoA Isopentadecanoyl-CoA  (cytosol)
   Genes: WP_000167659.1 or HMPREF1047_RS04645
   MetaNetX MNXR53362

8. 12-methyl-tridecanoyl-ACP[acyl-carrier-protein] transferase, EC 2.3.1.180
   12-methyl-tridecanoyl-ACP + CoA <-> acyl carrier protein + fa1coa,Iso-C14:0 CoA Isotetradecanoyl-CoA  (cytosol)
   Genes: HMPREF1047_RS04645 or WP_000167659.1
   MetaNetX MNXR53364

9. 3-methylbutanoyl-CoA[acyl-carrier-protein] transferase, EC 2.3.1.180
   acyl carrier protein + Isovaleryl-CoA <-> 3-methylbutanoyl-ACP,isovaleryl-ACP + CoA  (cytosol)
   Genes: HMPREF1047_RS04645 or WP_000167659.1
   MetaNetX MNXR53358

10. Malonyl CoAacyl carrier protein S malonyltransferase
   acyl carrier protein + Malonyl-CoA -> CoA + Malonyl-[acyl-carrier protein]  (cytosol)
   Genes: WP_000167659.1 or HMPREF1047_RS04645

11. hexadecanoyl-ACP[acyl-carrier-protein] transferase, EC 2.3.1.180
   CoA + Palmitoyl-ACP (n-C16:0ACP) <-> acyl carrier protein + Palmitoyl-CoA (n-C16:0CoA)  (cytosol)
   Genes: HMPREF1047_RS04645 or WP_000167659.1
   MetaNetX MNXR78083

12. stearyl-ACP[acyl-carrier-protein] transferase, EC 2.3.1.180
   CoA + Octadecanoyl-ACP (n-C18:0ACP) <-> acyl carrier protein + Stearoyl-CoA (n-C18:0CoA)  (cytosol)
   Genes: HMPREF1047_RS04645 or WP_000167659.1
   MetaNetX MNXR53368

13. tetradecanoyl-ACP[acyl-carrier-protein] transferase, EC 2.3.1.180
   CoA + Myristoyl-ACP (n-C14:0ACP) <-> acyl carrier protein + Tetradecanoyl-CoA (n-C14:0CoA)  (cytosol)
   Genes: HMPREF1047_RS04645 or WP_000167659.1
   MetaNetX MNXR53366

14. myristoyl-1-acylglycerol-3-phosphate O-acyltransferase, EC 2.3.1.51
   1-tetradecanoyl-sn-glycerol 3-phosphate + Tetradecanoyl-CoA (n-C14:0CoA) -> CoA + 1,2-ditetradecanoyl-sn-glycerol 3-phosphate  (cytosol)
   Genes: HMPREF1047_RS03330 or WP_000500181.1
   MetaNetX MNXR94333

15. CDP-diacylglycerol synthetase (n-C14:0), EC 2.7.7.41
   CTP + H+ + 1,2-ditetradecanoyl-sn-glycerol 3-phosphate -> CDP-1,2-ditetradecanoylglycerol + Diphosphate  (cytosol)
   Genes: HMPREF1047_RS09250 or WP_000159108.1
   MetaNetX MNXR82152

16. Phosphatidylglycerol synthase (n-C14:0), EC 2.7.8.5
   CDP-1,2-ditetradecanoylglycerol + Glycerol 3-phosphate -> CMP + H+ + Phosphatidylglycerophosphate (ditetradecanoyl, n-C14:0)  (cytosol)
   Genes: WP_000712149.1 or HMPREF1047_RS09060
   MetaNetX MNXR69693

17. phosphatidylglycerol phosphate phosphatase (n-C14:0), EC 3.1.3.27
   H2O + Phosphatidylglycerophosphate (ditetradecanoyl, n-C14:0) -> Phosphatidylglycerol (ditetradecanoyl, n-C14:0) + phosphate  (cytosol)
   Genes: HMPREF1047_RS04175
   MetaNetX MNXR94243

18. myristoyl-cardiolipin synthase, EC 2.7.8.-
   2 Phosphatidylglycerol (ditetradecanoyl, n-C14:0) <-> cardiolipin (tetratetradecanoyl, n-C14:0) + Glycerol  (cytosol)
   Genes: HMPREF1047_RS08410
   MetaNetX MNXR94338

19. palmitoyl-cardiolipin synthase, EC 2.7.8.-
   2 Phosphatidylglycerol (dihexadecanoyl, n-C16:0) <-> cardiolipin (tetrahexadecanoyl, n-C16:0) + Glycerol  (cytosol)
   Genes: HMPREF1047_RS08410
   MetaNetX MNXR80553

20. stearoyl-cardiolipin synthase, EC 2.7.8.-
   2 Phosphatidylglycerol (dioctadecanoyl, n-C18:0) <-> cardiolipin (tetraoctadecanoyl, n-C18:0) + Glycerol  (cytosol)
   Genes: HMPREF1047_RS08410
   MetaNetX MNXR80555

21. anteisopentadecanoyl-cardiolipin synthase, EC 2.7.8.-
   2 Phosphatidylglycerol (12-methyl-tetradecanoyl, anteiso-C15) <-> cardiolipin (12-methyl-tetradecanoyl, anteiso-C15) + Glycerol  (cytosol)
   Genes: HMPREF1047_RS08410
   MetaNetX MNXR80560

22. anteisoheptadecanoyl-cardiolipin synthase, EC 2.7.8.-
   2 Phosphatidylglycerol (14-methyl-hexadecanoyl, anteiso-C17) <-> cardiolipin (14-methyl-hexadecanoyl, anteiso-C17) + Glycerol  (cytosol)
   Genes: HMPREF1047_RS08410
   MetaNetX MNXR80557

23. isotetradecanoyl-cardiolipin synthase, EC 2.7.8.-
   2 Phosphatidylglycerol (12-methyltridecanoyl, iso-C14) <-> cardiolipin (12-methyl-tridecanoyl, iso-C14) + Glycerol  (cytosol)
   Genes: HMPREF1047_RS08410
   MetaNetX MNXR80558

24. isopentadecanoyl-cardiolipin synthase, EC 2.7.8.-
   2 Phosphatidylglycerol (13-methyltetradecanoyl, iso-C15) <-> cardiolipin (13-methyl-tetradecanoyl, iso-C15) + Glycerol  (cytosol)
   Genes: HMPREF1047_RS08410
   MetaNetX MNXR80559

25. isohexadecanoyl-cardiolipin synthase, EC 2.7.8.-
   2 Phosphatidylglycerol (14-methylpentadecanoyl, iso-C16) <-> cardiolipin (14-methyl-pentadecanoyl, iso-C16) + Glycerol  (cytosol)
   Genes: HMPREF1047_RS08410
   MetaNetX MNXR80561

26. isoheptadecanoyl-cardiolipin synthase, EC 2.7.8.-
   2 Phosphatidylglycerol (15-methyl-hexadecanoyl, iso-C17) <-> cardiolipin (15-methyl-hexadecanoyl, iso-C17) + Glycerol  (cytosol)
   Genes: HMPREF1047_RS08410
   MetaNetX MNXR80556

27. stearoyl-1-acylglycerol-3-phosphate O-acyltransferase, EC 2.3.1.51
   1-octadecanoyl-sn-glycerol 3-phosphate + Stearoyl-CoA (n-C18:0CoA) -> CoA + 1,2-dioctadecanoyl-sn-glycerol 3-phosphate  (cytosol)
   Genes: WP_000500181.1 or HMPREF1047_RS03330
   MetaNetX MNXR94334

28. CDP-diacylglycerol synthetase (n-C18:0), EC 2.7.7.41
   CTP + H+ + 1,2-dioctadecanoyl-sn-glycerol 3-phosphate -> CDP-1,2-dioctadecanoylglycerol + Diphosphate  (cytosol)
   Genes: HMPREF1047_RS09250 or WP_000159108.1
   MetaNetX MNXR82154

29. Phosphatidylglycerol synthase (n-C18:0), EC 2.7.8.5
   CDP-1,2-dioctadecanoylglycerol + Glycerol 3-phosphate -> CMP + H+ + Phosphatidylglycerophosphate (dioctadecanoyl, n-C18:0)  (cytosol)
   Genes: HMPREF1047_RS09060 or WP_000712149.1
   MetaNetX MNXR69698

30. phosphatidylglycerol phosphate phosphatase (n-C18:0), EC 3.1.3.27
   H2O + Phosphatidylglycerophosphate (dioctadecanoyl, n-C18:0) -> Phosphatidylglycerol (dioctadecanoyl, n-C18:0) + phosphate  (cytosol)
   Genes: HMPREF1047_RS04175
   MetaNetX MNXR69686

31. Phosphatidylserine syntase (n-C18:0), EC 2.7.8.8
   CDP-1,2-dioctadecanoylglycerol + L-serine -> CMP + H+ + phosphatidylserine (dioctadecanoyl, n-C18:0)  (cytosol)
   MetaNetX MNXR69817

32. Phosphatidylserine decarboxylase (n-C18:0), EC 4.1.1.65
   H+ + phosphatidylserine (dioctadecanoyl, n-C18:0) -> CO2 + phosphatidylethanolamine (dioctadecanoyl, n-C18:0)  (cytosol)
   MetaNetX MNXR69806

33. palmitoyl-1-acylglycerol-3-phosphate O-acyltransferase, EC 2.3.1.51
   1-hexadecanoyl-sn-glycerol 3-phosphate + Palmitoyl-CoA (n-C16:0CoA) -> CoA + 1,2-dihexadecanoyl-sn-glycerol 3-phosphate  (cytosol)
   Genes: HMPREF1047_RS03330 or WP_000500181.1
   MetaNetX MNXR94332

34. CDP-diacylglycerol synthetase (n-C16:0), EC 2.7.7.41
   CTP + H+ + 1,2-dihexadecanoyl-sn-glycerol 3-phosphate -> CDP-1,2-dihexadecanoylglycerol + Diphosphate  (cytosol)
   Genes: WP_000159108.1 or HMPREF1047_RS09250
   MetaNetX MNXR82153

35. Phosphatidylglycerol synthase (n-C16:0), EC 2.7.8.5
   CDP-1,2-dihexadecanoylglycerol + Glycerol 3-phosphate -> CMP + H+ + Phosphatidylglycerophosphate (dihexadecanoyl, n-C16:0)  (cytosol)
   Genes: WP_000712149.1 or HMPREF1047_RS09060
   MetaNetX MNXR69695

36. phosphatidylglycerol phosphate phosphatase (n-C16:0), EC 3.1.3.27
   H2O + Phosphatidylglycerophosphate (dihexadecanoyl, n-C16:0) -> Phosphatidylglycerol (dihexadecanoyl, n-C16:0) + phosphate  (cytosol)
   Genes: HMPREF1047_RS04175
   MetaNetX MNXR69683

37. isotetradecanoyl-1-acylglycerol-3-phosphate O-acyltransferase, EC 2.3.1.51
   1-isotetradecanoyl-sn-glycerol 3-phosphate (12-methyl-tridecanoyl, iso-C14) + fa1coa,Iso-C14:0 CoA Isotetradecanoyl-CoA -> CoA + H+ + 1,2-diisotetradecanoyl-sn-glycerol 3-phosphate (12-methyl-tridecanoyl, iso-C14)  (cytosol)
   Genes: WP_000500181.1 or HMPREF1047_RS03330
   MetaNetX MNXR28673

38. isotetradecanoyl-phosphatidate cytidylyltransferase, EC 2.7.7.41
   CTP + H+ + 1,2-diisotetradecanoyl-sn-glycerol 3-phosphate (12-methyl-tridecanoyl, iso-C14) -> CDP-1,2-diisotetradecanoylglycerol (12-methyl-tridecanoyl, iso-C14) + Diphosphate  (cytosol)
   Genes: WP_000159108.1 or HMPREF1047_RS09250
   MetaNetX MNXR80503

39. isotetradecanoyl-CDPdiacylglycerolsn-glycerol-3-phosphate 3-phosphatidyltransferase, EC 2.7.8.5
   CDP-1,2-diisotetradecanoylglycerol (12-methyl-tridecanoyl, iso-C14) + Glycerol 3-phosphate -> CMP + H+ + Phosphatidylglycerophosphate (12-methyltridecanoyl, iso-C14)  (cytosol)
   Genes: HMPREF1047_RS09060 or WP_000712149.1
   MetaNetX MNXR28718

40. isotetradecanoyl-Phosphatidylglycerophosphate phosphohydrolase, EC 3.1.3.27
   H2O + Phosphatidylglycerophosphate (12-methyltridecanoyl, iso-C14) -> Phosphatidylglycerol (12-methyltridecanoyl, iso-C14) + phosphate  (cytosol)
   Genes: HMPREF1047_RS04175
   MetaNetX MNXR28724

41. isotetradecanoyl-glycerol-3-phosphate O-acyltransferase, EC 2.3.1.15
   Glycerol 3-phosphate + H+ + fa1coa,Iso-C14:0 CoA Isotetradecanoyl-CoA -> 1-isotetradecanoyl-sn-glycerol 3-phosphate (12-methyl-tridecanoyl, iso-C14) + CoA  (cytosol)
   Genes: WP_000988208.1 or (HMPREF1047_RS10305 and HMPREF1047_RS09620)
   MetaNetX MNXR28664

42. isopentadecanoyl-1-acylglycerol-3-phosphate O-acyltransferase, EC 2.3.1.51
   1-isopentadecanoyl-sn-glycerol 3-phosphate (13-methyl-tetradecanoyl, iso-C15) + fa3coa,Iso-C15:0 CoA Isopentadecanoyl-CoA -> CoA + H+ + 1,2-diisopentadecanoyl-sn-glycerol 3-phosphate (13-methyl-tetradecanoyl, iso-C15)  (cytosol)
   Genes: WP_000500181.1 or HMPREF1047_RS03330
   MetaNetX MNXR28674

43. isopentadecanoyl-phosphatidate cytidylyltransferase, EC 2.7.7.41
   CTP + H+ + 1,2-diisopentadecanoyl-sn-glycerol 3-phosphate (13-methyl-tetradecanoyl, iso-C15) -> CDP-1,2-diisopentadecanoylglycerol (13-methyl-tetradecanoyl, iso-C15) + Diphosphate  (cytosol)
   Genes: WP_000159108.1 or HMPREF1047_RS09250
   MetaNetX MNXR80504

44. isopentadecanoyl-CDPdiacylglycerolsn-glycerol-3-phosphate 3-phosphatidyltransferase, EC 2.7.8.5
   CDP-1,2-diisopentadecanoylglycerol (13-methyl-tetradecanoyl, iso-C15) + Glycerol 3-phosphate -> CMP + H+ + Phosphatidylglycerophosphate (13-methyltetradecanoyl, iso-C15)  (cytosol)
   Genes: HMPREF1047_RS09060 or WP_000712149.1
   MetaNetX MNXR28719

45. isopentadecanoyl-Phosphatidylglycerophosphate phosphohydrolase, EC 3.1.3.27
   H2O + Phosphatidylglycerophosphate (13-methyltetradecanoyl, iso-C15) -> Phosphatidylglycerol (13-methyltetradecanoyl, iso-C15) + phosphate  (cytosol)
   Genes: HMPREF1047_RS04175
   MetaNetX MNXR28725

46. isopentadecanoyl-glycerol-3-phosphate O-acyltransferase, EC 2.3.1.15
   Glycerol 3-phosphate + H+ + fa3coa,Iso-C15:0 CoA Isopentadecanoyl-CoA -> 1-isopentadecanoyl-sn-glycerol 3-phosphate (13-methyl-tetradecanoyl, iso-C15) + CoA  (cytosol)
   Genes: WP_000988208.1 or (HMPREF1047_RS10305 and HMPREF1047_RS09620)
   MetaNetX MNXR28665

47. isoheptadecanoyl-1-acylglycerol-3-phosphate O-acyltransferase, EC 2.3.1.51
   1-isoheptadecanoyl-sn-glycerol 3-phosphate (15-methyl-hexadecanoyl, iso-C17) + fa11coa, Iso-C17:0 CoA Isoheptadecanoyl-CoA -> CoA + 1,2-diisoheptadecanoyl-sn-glycerol 3-phosphate (15-methyl-hexadecanoyl, iso-C17)  (cytosol)
   Genes: WP_000500181.1 or HMPREF1047_RS03330
   MetaNetX MNXR28672

48. isoheptadecanoyl-phosphatidate cytidylyltransferase, EC 2.7.7.41
   CTP + H+ + 1,2-diisoheptadecanoyl-sn-glycerol 3-phosphate (15-methyl-hexadecanoyl, iso-C17) -> CDP-1,2-diisoheptadecanoylglycerol (15-methyl-hexadecanoyl, iso-C17) + Diphosphate  (cytosol)
   Genes: WP_000159108.1 or HMPREF1047_RS09250
   MetaNetX MNXR80501

49. isoheptadecanoyl-CDPdiacylglycerolsn-glycerol-3-phosphate 3-phosphatidyltransferase, EC 2.7.8.5
   CDP-1,2-diisoheptadecanoylglycerol (15-methyl-hexadecanoyl, iso-C17) + Glycerol 3-phosphate -> CMP + H+ + Phosphatidylglycerophosphate (15-methyl-hexadecanoyl, iso-C17)  (cytosol)
   Genes: WP_000712149.1 or HMPREF1047_RS09060
   MetaNetX MNXR28716

50. isoheptadecanoyl-Phosphatidylglycerophosphate phosphohydrolase, EC 3.1.3.27
   H2O + Phosphatidylglycerophosphate (15-methyl-hexadecanoyl, iso-C17) -> Phosphatidylglycerol (15-methyl-hexadecanoyl, iso-C17) + phosphate  (cytosol)
   Genes: HMPREF1047_RS04175
   MetaNetX MNXR28722

51. isoheptadecanoyl-CDPdiacylglycerol-serine O-phosphatidyltransferase, EC 2.7.8.8
   CDP-1,2-diisoheptadecanoylglycerol (15-methyl-hexadecanoyl, iso-C17) + L-serine -> CMP + H+ + Phosphatidylserine (15-methyl-hexadecanoyl, iso-C17)  (cytosol)
   MetaNetX MNXR28683

52. isoheptadecanoyl-phosphatidylserine decarboxylase, EC 4.1.1.65
   H+ + Phosphatidylserine (15-methyl-hexadecanoyl, iso-C17) -> CO2 + Phosphatidylethanolamine (15-methyl-hexadecanoyl, iso-C17)  (cytosol)
   MetaNetX MNXR28689

53. isoheptadecanoyl-phosphatidic acid phosphatase, EC 3.1.3.4
   H2O + 1,2-diisoheptadecanoyl-sn-glycerol 3-phosphate (15-methyl-hexadecanoyl, iso-C17) -> 1,2-Diisoheptadecanoyl-sn-glycerol + phosphate  (cytosol)
   MetaNetX MNXR28695

54. isoheptadecanoyl-Diacylglycerol kinase, EC 2.7.1.107
   1,2-Diisoheptadecanoyl-sn-glycerol + ATP -> ADP + H+ + 1,2-diisoheptadecanoyl-sn-glycerol 3-phosphate (15-methyl-hexadecanoyl, iso-C17)  (cytosol)
   Genes: WP_000301971.1 or HMPREF1047_RS06445
   MetaNetX MNXR28710

55. isoheptadecanoyl-glycerol-3-phosphate O-acyltransferase, EC 2.3.1.15
   Glycerol 3-phosphate + fa11coa, Iso-C17:0 CoA Isoheptadecanoyl-CoA -> 1-isoheptadecanoyl-sn-glycerol 3-phosphate (15-methyl-hexadecanoyl, iso-C17) + CoA  (cytosol)
   Genes: WP_000988208.1 or (HMPREF1047_RS09620 and HMPREF1047_RS10305)
   MetaNetX MNXR28662

56. isohexadecanoyl-1-acylglycerol-3-phosphate O-acyltransferase, EC 2.3.1.51
   1-isohexadecanoyl-sn-glycerol 3-phosphate (14-methyl-pentadecanoyl, iso-C16) + fa6coa,Iso-C16:0 CoA Isohexadecanoyl-CoA -> CoA + H+ + 1,2-diisohexadecanoyl-sn-glycerol 3-phosphate (14-methyl-pentadecanoyl, iso-C16)  (cytosol)
   Genes: WP_000500181.1 or HMPREF1047_RS03330
   MetaNetX MNXR28676

57. isohexadecanoyl-phosphatidate cytidylyltransferase, EC 2.7.7.41
   CTP + H+ + 1,2-diisohexadecanoyl-sn-glycerol 3-phosphate (14-methyl-pentadecanoyl, iso-C16) -> CDP-1,2-diisohexadecanoylglycerol (14-methyl-pentadecanoyl, iso-C16) + Diphosphate  (cytosol)
   Genes: WP_000159108.1 or HMPREF1047_RS09250
   MetaNetX MNXR80506

58. isohexadecanoyl-CDPdiacylglycerolsn-glycerol-3-phosphate 3-phosphatidyltransferase, EC 2.7.8.5
   CDP-1,2-diisohexadecanoylglycerol (14-methyl-pentadecanoyl, iso-C16) + Glycerol 3-phosphate -> CMP + H+ + Phosphatidylglycerophosphate (14-methylpentadecanoyl, iso-C16)  (cytosol)
   Genes: HMPREF1047_RS09060 or WP_000712149.1
   MetaNetX MNXR28721

59. isohexadecanoyl-Phosphatidylglycerophosphate phosphohydrolase, EC 3.1.3.27
   H2O + Phosphatidylglycerophosphate (14-methylpentadecanoyl, iso-C16) -> Phosphatidylglycerol (14-methylpentadecanoyl, iso-C16) + phosphate  (cytosol)
   Genes: HMPREF1047_RS04175
   MetaNetX MNXR28727

60. isohexadecanoyl-glycerol-3-phosphate O-acyltransferase, EC 2.3.1.15
   Glycerol 3-phosphate + H+ + fa6coa,Iso-C16:0 CoA Isohexadecanoyl-CoA -> 1-isohexadecanoyl-sn-glycerol 3-phosphate (14-methyl-pentadecanoyl, iso-C16) + CoA  (cytosol)
   Genes: WP_000988208.1 or (HMPREF1047_RS09620 and HMPREF1047_RS10305)
   MetaNetX MNXR28667

61. anteisopentadecanoyl-1-acylglycerol-3-phosphate O-acyltransferase, EC 2.3.1.51
   1-anteisopentadecanoyl-sn-glycerol 3-phosphate (12-methyl-tetradecanoyl, anteiso-C15) + fa4coa,Anteiso-C15:0 CoA Anteisopentadecanoyl-CoA -> CoA + H+ + 1,2-dianteisopentadecanoyl-sn-glycerol 3-phosphate (12-methyl-tetradecanoyl, anteiso-C15)  (cytosol)
   Genes: HMPREF1047_RS03330 or WP_000500181.1
   MetaNetX MNXR28675

62. anteisopentadecanoyl-phosphatidate cytidylyltransferase, EC 2.7.7.41
   CTP + H+ + 1,2-dianteisopentadecanoyl-sn-glycerol 3-phosphate (12-methyl-tetradecanoyl, anteiso-C15) -> CDP-1,2-dianteisopentadecanoylglycerol (12-methyl-tetradecanoyl, anteiso-C15) + Diphosphate  (cytosol)
   Genes: HMPREF1047_RS09250 or WP_000159108.1
   MetaNetX MNXR80505

63. anteisopentadecanoyl-CDPdiacylglycerolsn-glycerol-3-phosphate 3-phosphatidyltransferase, EC 2.7.8.5
   CDP-1,2-dianteisopentadecanoylglycerol (12-methyl-tetradecanoyl, anteiso-C15) + Glycerol 3-phosphate -> CMP + H+ + Phosphatidylglycerophosphate (12-methyl-tetradecanoyl, anteiso-C15)  (cytosol)
   Genes: WP_000712149.1 or HMPREF1047_RS09060
   MetaNetX MNXR28720

64. anteisopentadecanoyl-Phosphatidylglycerophosphate phosphohydrolase, EC 3.1.3.27
   H2O + Phosphatidylglycerophosphate (12-methyl-tetradecanoyl, anteiso-C15) -> Phosphatidylglycerol (12-methyl-tetradecanoyl, anteiso-C15) + phosphate  (cytosol)
   Genes: HMPREF1047_RS04175
   MetaNetX MNXR28726

65. anteisopentadecanoyl-glycerol-3-phosphate O-acyltransferase, EC 2.3.1.15
   fa4coa,Anteiso-C15:0 CoA Anteisopentadecanoyl-CoA + Glycerol 3-phosphate + H+ -> 1-anteisopentadecanoyl-sn-glycerol 3-phosphate (12-methyl-tetradecanoyl, anteiso-C15) + CoA  (cytosol)
   Genes: WP_000988208.1 or (HMPREF1047_RS10305 and HMPREF1047_RS09620)
   MetaNetX MNXR28666

66. anteisoheptadecanoyl-1-acylglycerol-3-phosphate O-acyltransferase, EC 2.3.1.51
   1-anteisoheptadecanoyl-sn-glycerol 3-phosphate (14-methyl-hexadecanoyl, anteiso-C17) + fa12coa,Anteiso-C17:0 CoA Anteisoheptadecanoyl-CoA -> CoA + 1,2-dianteisoheptadecanoyl-sn-glycerol 3-phosphate (14-methyl-hexadecanoyl, anteiso-C17)  (cytosol)
   Genes: HMPREF1047_RS03330 or WP_000500181.1
   MetaNetX MNXR28671

67. anteisoheptadecanoyl-phosphatidate cytidylyltransferase, EC 2.7.7.41
   CTP + H+ + 1,2-dianteisoheptadecanoyl-sn-glycerol 3-phosphate (14-methyl-hexadecanoyl, anteiso-C17) -> CDP-1,2-dianteisoheptadecanoylglycerol (14-methyl-hexadecanoyl, anteiso-C17) + Diphosphate  (cytosol)
   Genes: HMPREF1047_RS09250 or WP_000159108.1
   MetaNetX MNXR80502

68. anteisoheptadecanoyl-CDPdiacylglycerolsn-glycerol-3-phosphate 3-phosphatidyltransferase, EC 2.7.8.5
   CDP-1,2-dianteisoheptadecanoylglycerol (14-methyl-hexadecanoyl, anteiso-C17) + Glycerol 3-phosphate -> CMP + H+ + Phosphatidylglycerophosphate (14-methyl-hexadecanoyl, anteiso-C17)  (cytosol)
   Genes: HMPREF1047_RS09060 or WP_000712149.1
   MetaNetX MNXR28717

69. anteisoheptadecanoyl-Phosphatidylglycerophosphate phosphohydrolase, EC 3.1.3.27
   H2O + Phosphatidylglycerophosphate (14-methyl-hexadecanoyl, anteiso-C17) -> Phosphatidylglycerol (14-methyl-hexadecanoyl, anteiso-C17) + phosphate  (cytosol)
   Genes: HMPREF1047_RS04175
   MetaNetX MNXR28723

70. anteisoheptadecanoyl-CDPdiacylglycerol-serine O-phosphatidyltransferase, EC 2.7.8.8
   CDP-1,2-dianteisoheptadecanoylglycerol (14-methyl-hexadecanoyl, anteiso-C17) + L-serine -> CMP + H+ + Phosphatidylserine (14-methyl-hexadecanoyl, anteiso-C17)  (cytosol)
   MetaNetX MNXR28684

71. anteisoheptadecanoyl-phosphatidylserine decarboxylase, EC 4.1.1.65
   H+ + Phosphatidylserine (14-methyl-hexadecanoyl, anteiso-C17) -> CO2 + Phosphatidylethanolamine (14-methyl-hexadecanoyl, anteiso-C17)  (cytosol)
   MetaNetX MNXR28690

72. anteisoheptadecanoyl-phosphatidic acid phosphatase, EC 3.1.3.4
   H2O + 1,2-dianteisoheptadecanoyl-sn-glycerol 3-phosphate (14-methyl-hexadecanoyl, anteiso-C17) -> 1,2-Dianteisoheptadecanoyl-sn-glycerol + phosphate  (cytosol)
   MetaNetX MNXR28696

73. anteisoheptadecanoyl-UDP-glucosyltransferase (monoglucosyl)
   1,2-Dianteisoheptadecanoyl-sn-glycerol + UDPglucose <-> H+ + Monoglucosyl-1,2 dianteisoheptadecanoylglycerol + UDP  (cytosol)
   MetaNetX MNXR80529

74. anteisoheptadecanoyl-UDP-glucosyltransferase (diglucosyl)
   Monoglucosyl-1,2 dianteisoheptadecanoylglycerol + UDPglucose <-> Diglucosyl-1,2 dianteisoheptadecanoylglycerol + H+ + UDP  (cytosol)
   MetaNetX MNXR80520

75. anteisoheptadecanoyl-Diacylglycerol kinase, EC 2.7.1.107
   1,2-Dianteisoheptadecanoyl-sn-glycerol + ATP -> ADP + H+ + 1,2-dianteisoheptadecanoyl-sn-glycerol 3-phosphate (14-methyl-hexadecanoyl, anteiso-C17)  (cytosol)
   Genes: HMPREF1047_RS06445 or WP_000301971.1
   MetaNetX MNXR28711

76. anteisoheptadecanoyl-glycerol-3-phosphate O-acyltransferase, EC 2.3.1.15
   fa12coa,Anteiso-C17:0 CoA Anteisoheptadecanoyl-CoA + Glycerol 3-phosphate -> 1-anteisoheptadecanoyl-sn-glycerol 3-phosphate (14-methyl-hexadecanoyl, anteiso-C17) + CoA  (cytosol)
   Genes: WP_000988208.1 or (HMPREF1047_RS10305 and HMPREF1047_RS09620)
   MetaNetX MNXR28663

77. apolipoprotein N acyl transferase, EC 2.3.1.-
   Acetyl-CoA + H2O + 2,3,4,5-Tetrahydrodipicolinate <-> N Acetyl L 2 amino 6 oxopimelate + CoA  (cytosol)
   Genes: 1095738.3.1596.peg
   MetaNetX MNXR7835

78. 1,2-Diacyl-3-beta-D-galactosyl-sn-glycerol acylhydrolase
   D-Galactosyldiacylglycerol + 2 H2O <-> Galactosylglycerol + 2 R total + 2 H+  (cytosol)
   Genes: WP_000371918.1

79. diacylglycerol kinase (n-C12:0), EC 2.7.1.107
   1,2-Diacyl-sn-glycerol (didodecanoyl, n-C12:0) + ATP -> ADP + H+ + 1,2-didodecanoyl-sn-glycerol 3-phosphate  (cytosol)
   Genes: HMPREF1047_RS06445 or WP_000301971.1
   MetaNetX MNXR94179

80. CDP-diacylglycerol synthetase (n-C12:0), EC 2.7.7.41
   CTP + H+ + 1,2-didodecanoyl-sn-glycerol 3-phosphate -> CDP-1,2-didodecanoylglycerol + Diphosphate  (cytosol)
   Genes: HMPREF1047_RS09250 or WP_000159108.1
   MetaNetX MNXR68647

81. Phosphatidylglycerol synthase (n-C12:0), EC 2.7.8.5
   CDP-1,2-didodecanoylglycerol + Glycerol 3-phosphate -> CMP + H+ + Phosphatidylglycerophosphate (didodecanoyl, n-C12:0)  (cytosol)
   Genes: WP_000712149.1 or HMPREF1047_RS09060
   MetaNetX MNXR69692

82. phosphatidylglycerol phosphate phosphatase (n-C14:0), EC 3.1.3.27
   H2O + Phosphatidylglycerophosphate (didodecanoyl, n-C12:0) -> Phosphatidylglycerol (didodecanoyl, n-C12:0) + phosphate  (cytosol)
   Genes: HMPREF1047_RS04175
   MetaNetX MNXR69680

83. diacylglycerol kinase (n-C14:0), EC 2.7.1.107
   1,2-Diacyl-sn-glycerol (ditetradecanoyl, n-C14:0) + ATP -> ADP + H+ + 1,2-ditetradecanoyl-sn-glycerol 3-phosphate  (cytosol)
   Genes: HMPREF1047_RS06445 or WP_000301971.1
   MetaNetX MNXR94180

84. diacylglycerol kinase (n-C14:1), EC 2.7.1.107
   1,2-Diacyl-sn-glycerol (ditetradec-7-enoyl, n-C14:1) + ATP -> ADP + H+ + 1,2-ditetradec-7-enoyl-sn-glycerol 3-phosphate  (cytosol)
   Genes: HMPREF1047_RS06445 or WP_000301971.1
   MetaNetX MNXR94181

85. CDP-diacylglycerol synthetase (n-C14:1), EC 2.7.7.41
   CTP + H+ + 1,2-ditetradec-7-enoyl-sn-glycerol 3-phosphate -> CDP-1,2-ditetradec-7-enoylglycerol + Diphosphate  (cytosol)
   Genes: HMPREF1047_RS09250 or WP_000159108.1
   MetaNetX MNXR68649

86. Phosphatidylglycerol synthase (n-C14:1), EC 2.7.8.5
   CDP-1,2-ditetradec-7-enoylglycerol + Glycerol 3-phosphate -> CMP + H+ + Phosphatidylglycerophosphate (ditetradec-7-enoyl, n-C14:1)  (cytosol)
   Genes: HMPREF1047_RS09060 or WP_000712149.1
   MetaNetX MNXR69694

87. phosphatidylglycerol phosphate phosphatase (n-C14:1), EC 3.1.3.27
   H2O + Phosphatidylglycerophosphate (ditetradec-7-enoyl, n-C14:1) -> Phosphatidylglycerol (ditetradec-7-enoyl, n-C14:1) + phosphate  (cytosol)
   Genes: HMPREF1047_RS04175
   MetaNetX MNXR94244

88. diacylglycerol kinase (n-C16:0), EC 2.7.1.107
   1,2-Diacyl-sn-glycerol (dihexadecanoyl, n-C16:0) + ATP -> ADP + H+ + 1,2-dihexadecanoyl-sn-glycerol 3-phosphate  (cytosol)
   Genes: HMPREF1047_RS06445 or WP_000301971.1
   MetaNetX MNXR82117

89. diacylglycerol kinase (n-C16:1), EC 2.7.1.107
   1,2-Diacyl-sn-glycerol (dihexadec-9-enoyl, n-C16:1) + ATP -> ADP + H+ + 1,2-dihexadec-9-enoyl-sn-glycerol 3-phosphate  (cytosol)
   Genes: HMPREF1047_RS06445 or WP_000301971.1
   MetaNetX MNXR94182

90. CDP-diacylglycerol synthetase (n-C16:1), EC 2.7.7.41
   CTP + H+ + 1,2-dihexadec-9-enoyl-sn-glycerol 3-phosphate -> CDP-1,2-dihexadec-9-enoylglycerol + Diphosphate  (cytosol)
   Genes: HMPREF1047_RS09250 or WP_000159108.1
   MetaNetX MNXR68652

91. Phosphatidylglycerol synthase (n-C16:1), EC 2.7.8.5
   CDP-1,2-dihexadec-9-enoylglycerol + Glycerol 3-phosphate -> CMP + H+ + Phosphatidylglycerophosphate (dihexadec-9-enoyl, n-C16:1)  (cytosol)
   Genes: WP_000712149.1 or HMPREF1047_RS09060
   MetaNetX MNXR69697

92. phosphatidylglycerol phosphate phosphatase (n-C16:1), EC 3.1.3.27
   H2O + Phosphatidylglycerophosphate (dihexadec-9-enoyl, n-C16:1) -> Phosphatidylglycerol (dihexadec-9-enoyl, n-C16:1) + phosphate  (cytosol)
   Genes: HMPREF1047_RS04175
   MetaNetX MNXR69685

93. diacylglycerol kinase (n-C18:0), EC 2.7.1.107
   1,2-Diacyl-sn-glycerol (dioctadecanoyl, n-C18:0) + ATP -> ADP + H+ + 1,2-dioctadecanoyl-sn-glycerol 3-phosphate  (cytosol)
   Genes: WP_000301971.1 or HMPREF1047_RS06445
   MetaNetX MNXR94183

94. diacylglycerol kinase (n-C18:1), EC 2.7.1.107
   1,2-Diacyl-sn-glycerol (dioctadec-11-enoyl, n-C18:1) + ATP -> ADP + H+ + 1,2-dioctadec-11-enoyl-sn-glycerol 3-phosphate  (cytosol)
   Genes: HMPREF1047_RS06445 or WP_000301971.1
   MetaNetX MNXR94184

95. CDP-diacylglycerol synthetase (n-C18:1), EC 2.7.7.41
   CTP + H+ + 1,2-dioctadec-11-enoyl-sn-glycerol 3-phosphate -> CDP-1,2-dioctadec-11-enoylglycerol + Diphosphate  (cytosol)
   Genes: HMPREF1047_RS09250 or WP_000159108.1
   MetaNetX MNXR68654

96. Phosphatidylglycerol synthase (n-C18:1), EC 2.7.8.5
   CDP-1,2-dioctadec-11-enoylglycerol + Glycerol 3-phosphate -> CMP + H+ + Phosphatidylglycerophosphate (dioctadec-11-enoyl, n-C18:1)  (cytosol)
   Genes: WP_000712149.1 or HMPREF1047_RS09060
   MetaNetX MNXR69699

97. phosphatidylglycerol phosphate phosphatase (n-C18:1), EC 3.1.3.27
   H2O + Phosphatidylglycerophosphate (dioctadec-11-enoyl, n-C18:1) -> Phosphatidylglycerol (dioctadec-11-enoyl, n-C18:1) + phosphate  (cytosol)
   Genes: HMPREF1047_RS04175
   MetaNetX MNXR69687

98. dihydroxyacetone kinase, EC 2.7.1.29
   ATP + glycerone -> ADP + Dihydroxyacetone phosphate + H+  (cytosol)
   Genes: WP_000413078.1 or HMPREF1047_RS06845
   MetaNetX MNXR1537

99. Glycerol-3-Phosphate Dehydrogenase (NAD), EC 1.1.1.94
   Glycerol 3-phosphate + NAD+ <-> Dihydroxyacetone phosphate + H+ + NADH  (cytosol)
   Genes: HMPREF1047_RS09750 or HMPREF1047_RS09750
   MetaNetX MNXR2438

100. Acyl-CoA:glycerone-phosphate O-acyltransferase
   Acyl coenzyme A + Dihydroxyacetone phosphate <-> 1-acylglycerone 3-phosphate(2-) + CoA + H+  (cytosol)
   Genes: HMPREF1047_RS05215 or WP_001122748.1

101. Ethanolamine-Phosphate Cytidylyltransferase, EC 2.7.7.14
   (2-Aminoethyl)phosphonate + CTP + H+ -> CMP-2-aminoethylphosphonate + Diphosphate  (cytosol)
   Genes: HMPREF1047_RS04785

102. Glycerophosphodiester Phosphodiesterase (Glycerophosphocholine), EC 3.1.4.2, 3.1.4.46
   sn-Glycero-3-phosphocholine + H2O -> Choline + Glycerol 3-phosphate + H+  (cytosol)
   Genes: WP_000801707.1 or HMPREF1047_RS06825
   Rhea 16064; KEGG R01030; MetaNetX MNXR100410

103. Choline dehydrogenase (NADP)
   Choline + NADP+ <-> betaine aldehyde + H+ + NADPH  (cytosol)
   Genes: HMPREF1047_RS10440 or HMPREF1047_RS03895

104. Choline Kinase, EC 2.7.1.32
   ATP + Choline -> ADP + choline phosphate(1-) + H+  (cytosol)
   Genes: WP_000163299.1 or HMPREF1047_RS04515
   Rhea 12840; KEGG R01021; MetaNetX MNXR96702

105. glycerol-3-phosphate acyltransferase (C12:0), EC 2.3.1.15
   Dodecanoyl-ACP (n-C12:0ACP) + Glycerol 3-phosphate -> 1-acyl-sn-glycerol 3-phosphate(2-) + acyl carrier protein  (cytosol)
   Genes: WP_000988208.1 or (HMPREF1047_RS10305 and HMPREF1047_RS09620)
   MetaNetX MNXR55513

106. 1-tetradecanoyl-sn-glycerol 3-phosphate O-acyltransferase (n-C12:0), EC 2.3.1.51
   1-acyl-sn-glycerol 3-phosphate(2-) + Dodecanoyl-ACP (n-C12:0ACP) -> acyl carrier protein + 1,2-didodecanoyl-sn-glycerol 3-phosphate  (cytosol)
   Genes: WP_000500181.1 or HMPREF1047_RS03330
   MetaNetX MNXR68311

107. glycerol-3-phosphate acyltransferase (C14:0), EC 2.3.1.15
   Glycerol 3-phosphate + Myristoyl-ACP (n-C14:0ACP) -> 1-tetradecanoyl-sn-glycerol 3-phosphate + acyl carrier protein  (cytosol)
   Genes: WP_000988208.1 or (HMPREF1047_RS10305 and HMPREF1047_RS09620)
   MetaNetX MNXR69065

108. 1-tetradecanoyl-sn-glycerol 3-phosphate O-acyltransferase (n-C14:0), EC 2.3.1.51
   1-tetradecanoyl-sn-glycerol 3-phosphate + Myristoyl-ACP (n-C14:0ACP) -> acyl carrier protein + 1,2-ditetradecanoyl-sn-glycerol 3-phosphate  (cytosol)
   Genes: HMPREF1047_RS03330 or WP_000500181.1
   MetaNetX MNXR81582

109. glycerol-3-phosphate acyltransferase (C14:1), EC 2.3.1.15
   Glycerol 3-phosphate + cis-tetradec-7-enoyl-[acyl-carrier protein] (n-C14:1) -> 1-tetradec-7-enoyl-sn-glycerol 3-phosphate + acyl carrier protein  (cytosol)
   Genes: WP_000988208.1 or (HMPREF1047_RS09620 and HMPREF1047_RS10305)
   MetaNetX MNXR69066

110. 1-tetradec-7-enoyl-sn-glycerol 3-phosphate O-acyltransferase (n-C14:1), EC 2.3.1.51
   1-tetradec-7-enoyl-sn-glycerol 3-phosphate + cis-tetradec-7-enoyl-[acyl-carrier protein] (n-C14:1) -> acyl carrier protein + 1,2-ditetradec-7-enoyl-sn-glycerol 3-phosphate  (cytosol)
   Genes: HMPREF1047_RS03330 or WP_000500181.1
   MetaNetX MNXR68313

111. glycerol-3-phosphate acyltransferase (C16:0), EC 2.3.1.15
   Glycerol 3-phosphate + Palmitoyl-ACP (n-C16:0ACP) -> 1-hexadecanoyl-sn-glycerol 3-phosphate + acyl carrier protein  (cytosol)
   Genes: WP_000988208.1 or (HMPREF1047_RS09620 and HMPREF1047_RS10305)
   MetaNetX MNXR69067

112. 1-hexadecanoyl-sn-glycerol 3-phosphate O-acyltransferase (n-C16:0), EC 2.3.1.51
   1-hexadecanoyl-sn-glycerol 3-phosphate + Palmitoyl-ACP (n-C16:0ACP) -> acyl carrier protein + 1,2-dihexadecanoyl-sn-glycerol 3-phosphate  (cytosol)
   Genes: WP_000500181.1 or HMPREF1047_RS03330
   MetaNetX MNXR81583

113. glycerol-3-phosphate acyltransferase (C16:1), EC 2.3.1.15
   Glycerol 3-phosphate + cis-hexadec-9-enoyl-[acyl-carrier protein] (n-C16:1) -> 1-hexadec-9-enoyl-sn-glycerol 3-phosphate + acyl carrier protein  (cytosol)
   Genes: WP_000988208.1 or (HMPREF1047_RS09620 and HMPREF1047_RS10305)
   MetaNetX MNXR82925

114. 1-hexadec-7-enoyl-sn-glycerol 3-phosphate O-acyltransferase (n-C16:1), EC 2.3.1.51
   1-hexadec-9-enoyl-sn-glycerol 3-phosphate + cis-hexadec-9-enoyl-[acyl-carrier protein] (n-C16:1) -> acyl carrier protein + 1,2-dihexadec-9-enoyl-sn-glycerol 3-phosphate  (cytosol)
   Genes: HMPREF1047_RS03330 or WP_000500181.1
   MetaNetX MNXR81585

115. glycerol-3-phosphate acyltransferase (C18:0), EC 2.3.1.15
   Glycerol 3-phosphate + Octadecanoyl-ACP (n-C18:0ACP) -> 1-octadecanoyl-sn-glycerol 3-phosphate + acyl carrier protein  (cytosol)
   Genes: WP_000988208.1 or (HMPREF1047_RS09620 and HMPREF1047_RS10305)
   MetaNetX MNXR82926

116. 1-octadecanoyl-sn-glycerol 3-phosphate O-acyltransferase (n-C18:0), EC 2.3.1.51
   1-octadecanoyl-sn-glycerol 3-phosphate + Octadecanoyl-ACP (n-C18:0ACP) -> acyl carrier protein + 1,2-dioctadecanoyl-sn-glycerol 3-phosphate  (cytosol)
   Genes: WP_000500181.1 or HMPREF1047_RS03330
   MetaNetX MNXR81586

117. glycerol-3-phosphate acyltransferase (C18:1), EC 2.3.1.15
   Glycerol 3-phosphate + cis-octadec-11-enoyl-[acyl-carrier protein] (n-C18:1) -> 1-octadec-11-enoyl-sn-glycerol 3-phosphate + acyl carrier protein  (cytosol)
   Genes: WP_000988208.1 or (HMPREF1047_RS09620 and HMPREF1047_RS10305)
   MetaNetX MNXR82928

118. 1-octadec-7-enoyl-sn-glycerol 3-phosphate O-acyltransferase (n-C18:1), EC 2.3.1.51
   1-octadec-11-enoyl-sn-glycerol 3-phosphate + cis-octadec-11-enoyl-[acyl-carrier protein] (n-C18:1) -> acyl carrier protein + 1,2-dioctadec-11-enoyl-sn-glycerol 3-phosphate  (cytosol)
   Genes: WP_000500181.1 or HMPREF1047_RS03330
   MetaNetX MNXR81588

119. glycerol-3-phosphate cytidylyltransferase, EC 2.7.7.39
   CTP + Glycerol 3-phosphate + H+ -> CDPglycerol + Diphosphate  (cytosol)
   MetaNetX MNXR99874

120. glycerol-3-phosphate dehydrogenase (NADP), EC 1.1.1.94
   Glycerol 3-phosphate + NADP+ -> Dihydroxyacetone phosphate + H+ + NADPH  (cytosol)
   Genes: HMPREF1047_RS09750 or HMPREF1047_RS09750
   Rhea 11099; KEGG R00844; MetaNetX MNXR99877

121. glycerol-3-phosphate dehydrogenase (ubiquinone-8), EC 1.1.99.5
   Glycerol 3-phosphate + Ubiquinone-8 -> Dihydroxyacetone phosphate + Ubiquinol-8  (cytosol)
   Genes: WP_000745027.1
   MetaNetX MNXR69074

122. glycerol 3 phosphate dehydrogenase FAD, EC 1.1.5.3
   FAD + Glycerol 3-phosphate -> Dihydroxyacetone phosphate + FADH2  (cytosol)
   Genes: WP_000745027.1
   MetaNetX MNXR82937

123. Glycerophosphodiester phosphodiesterase (Glycerophosphoethanolamine), EC 3.1.4.46
   sn-Glycero-3-phosphoethanolamine + H2O -> Ethanolamine + Glycerol 3-phosphate + H+  (cytosol)
   Genes: HMPREF1047_RS06825 or WP_000801707.1
   MetaNetX MNXR2803

124. Glycerophosphodiester phosphodiesterase (Glycerophosphoglycerol), EC 3.1.4.46
   Glycerophosphoglycerol + H2O -> Glycerol 3-phosphate + Glycerol + H+  (cytosol)
   Genes: WP_000801707.1 or HMPREF1047_RS06825
   MetaNetX MNXR69183

125. anteisopentadecanoyl-Diacylglycerol kinase, EC 2.7.1.107
   1,2-Dianteisopentadecanoyl-sn-glycerol + ATP -> ADP + H+ + 1,2-dianteisopentadecanoyl-sn-glycerol 3-phosphate (12-methyl-tetradecanoyl, anteiso-C15)  (cytosol)
   Genes: HMPREF1047_RS06445 or WP_000301971.1
   MetaNetX MNXR28714

126. isohexadecanoyl-Diacylglycerol kinase, EC 2.7.1.107
   1,2-Diisohexadecanoyl-sn-glycerol + ATP -> ADP + H+ + 1,2-diisohexadecanoyl-sn-glycerol 3-phosphate (14-methyl-pentadecanoyl, iso-C16)  (cytosol)
   Genes: HMPREF1047_RS06445 or WP_000301971.1
   MetaNetX MNXR28715

127. isopentadecanoyl-Diacylglycerol kinase, EC 2.7.1.107
   1,2-Diisopentadecanoyl-sn-glycerol + ATP -> ADP + H+ + 1,2-diisopentadecanoyl-sn-glycerol 3-phosphate (13-methyl-tetradecanoyl, iso-C15)  (cytosol)
   Genes: WP_000301971.1 or HMPREF1047_RS06445
   MetaNetX MNXR28713

128. isotetradecanoyl-Diacylglycerol kinase, EC 2.7.1.107
   1,2-Diisotetradecanoyl-sn-glycerol + ATP -> ADP + H+ + 1,2-diisotetradecanoyl-sn-glycerol 3-phosphate (12-methyl-tridecanoyl, iso-C14)  (cytosol)
   Genes: WP_000301971.1 or HMPREF1047_RS06445
   MetaNetX MNXR28712

129. Lysolecithin 2,3-acylmutase
   2-Acyl-Sn-Glycero-3-Phosphocholine <-> lysophosphatidylcholine  (cytosol)
   Genes: HMPREF1047_RS03170 or WP_000521459.1

130. CTP:N-methylethanolamine-phosphate cytidylyltransferase
   N-methylethanolaminium phosphate(1-) + CTP + H+ <-> CDP-N-methylethanolamine + Diphosphate  (cytosol)
   Genes: WP_000638513.1 or HMPREF1047_RS06835

131. Phosphoethanolamine Cytidyltransferase, EC 2.7.7.14
   CTP + O-phosphonatoethanaminium(1-) + H+ -> CDP-ethanolamine(1-) + Diphosphate  (cytosol)
   Genes: HMPREF1047_RS04785
   Rhea 24595; KEGG R02038; MetaNetX MNXR102498

132. Alkyl Acylglycerol Phosphoethanolamine Transferase
   1-alkyl 2-acylglycerol + CDP-ethanolamine(1-) + H+ -> 1-alkyl 2-acylglycerol 3-phosphoethanolamine + CMP + H2O  (cytosol)
   Genes: HMPREF1047_RS10730 or WP_000625781.1

Subsystem: Glycerophospholipid metabolism